Nicotinate and nicotinamide metabolism in an organism or community that the file does not name
Subsystem of PS_utrecht_gapfilled_RCH2-xylose (NJPBioInfoProjects/bf768_final_project_psimiae_database), a genome-scale metabolic model of an organism or community that the file does not name. It holds 3 reactions.
The model file names no subsystems; reactions are grouped by the subsystem or pathway that their identifiers have in BiGG, VMH, KEGG or MetaCyc, so a group may be only a fragment of its pathway.

reaction | equation | compartment | EC | gene rule | PMID
rxn01265_c0: Nicotinate D-ribonucleotide:diphosphate phosphoribosyltransferase | Niacin + PRPP -> Nicotinate ribonucleotide + PPi | cytosol | 2.4.2.11 | - | -
rxn00938_c0: Nicotinamide amidohydrolase | Niacin + NH3 -> H2O + Nicotinamide | cytosol | 3.5.1.19, 3.5.1.4 | - | -
rxn00075_c0: NAD+ glycohydrolase | ADPribose + H+ + Nicotinamide -> NAD + H2O | cytosol | 3.2.2.5, 3.2.2.6 | - | -